Phenylalanine metabolism in an unnamed organism
Subsystem of iJB785 (BioModels BIOMD0000001083), a genome-scale metabolic model of an unnamed organism. It holds 1 reaction and 1 gene.
The model assigns no subsystems; reactions are grouped by the KEGG pathway of their KEGG reaction, so a group may be only a fragment of its pathway.

1. Phenylalanine transaminase, EC 2.6.1.57, 2.6.1.5, 2.6.1.9, 2.6.1.1
   2-Oxoglutarate + L-Phenylalanine ⇌ L-Glutamate + Phenylpyruvate  (cytosol)
   Genes: SYNPCC7942_RS05290